Vitamin D in Homo sapiens
Subsystem of starting_model (opencobra/cobratoolbox), a genome-scale metabolic model of Homo sapiens. It holds 14 reactions and 3 genes.

1. Previtamin D3 formation
   cholesta-5,7-dien-3beta-ol ⇌ Previtamin D3  (cytosol)

2. Lumisterol 3 formation
   Previtamin D3 ⇌ Lumisterol 3  (cytosol)

3. Tachysterol 3 formation
   Previtamin D3 ⇌ Tachysterol 3  (cytosol)

4. Vitamin D3 formation
   Previtamin D3 ⇌ calciol  (cytosol)

5. Vitamin D-25-hydroxylase (D2)
   H+ + NADPH + O2 + vitamin D2 → H2O + NADP+ + 25-Hydroxyvitamin D2  (mitochondrion)
   Genes: CYP27A1

6. 24,25VITD2Hm
   H+ + NADPH + O2 + 25-Hydroxyvitamin D2 → 24R,25-Dihyoxyvitamin D2 + H2O + NADP+  (mitochondrion)
   Genes: CYP24A1

7. 1a,24,25VITD2Hm
   H+ + NADPH + O2 + 24R,25-Dihyoxyvitamin D2 → H2O + NADP+ + 1-alpha,24R,25-Trihydroxyvitamin D2  (mitochondrion)

8. 1-alpha-Vitamin D-25-hydroxylase (D2)
   H+ + NADPH + O2 + 25-Hydroxyvitamin D2 → H2O + NADP+ + 1-alpha,25-Dihydroxyvitamin D2  (mitochondrion)
   Genes: CYP27B1

9. 1a,25VITD2Hm
   H+ + NADPH + O2 + 1-alpha,25-Dihydroxyvitamin D2 → H2O + NADP+ + 1-alpha,24R,25-Trihydroxyvitamin D2  (mitochondrion)

10. Vitamin D-25-hydroxylase (D3), EC 1.14.13.159
   H+ + NADPH + O2 + calciol → H2O + NADP+ + calcidiol  (mitochondrion)
   Genes: CYP27A1

11. 24,25VITD3Hm, EC 1.14.13.126
   H+ + NADPH + O2 + calcidiol → H2O + NADP+ + (24R)-24,25-dihydroxycalciol  (mitochondrion)
   Genes: CYP24A1

12. 1a,24,25VITD3Hm
   H+ + NADPH + O2 + (24R)-24,25-dihydroxycalciol → H2O + NADP+ + calcitetrol  (mitochondrion)

13. 1-alpha-Vitamin D-25-hydroxylase (D3)
   H+ + NADPH + O2 + calcidiol → H2O + NADP+ + calcitriol  (mitochondrion)
   Genes: CYP27B1

14. 1a,25VITD3Hm
   H+ + NADPH + O2 + calcitriol → H2O + NADP+ + calcitetrol  (mitochondrion)

Genes: CYP24A1, CYP27B1, CYP27A1